3-hydroxypropanoate/4-hydroxybutanate cycle in an organism or community that the file does not name
Subsystem of filtered-Reactions.tbl (DriesClose/Validation-PaRMMoSaHN), a genome-scale metabolic model of an organism or community that the file does not name. It holds 33 reactions and 16 genes.

reaction | equation | compartment | EC | gene rule | PMID
Acetyl-CoA:acetyl-CoA C-acetyltransferase | 2 Acetyl-CoA ⇌ CoA + Acetoacetyl-CoA | cytosol | 2.3.1.16, 2.3.1.9 | NOEMGP_10645 or NOEMGP_14215 or NOEMGP_15040 | -
(S)-3-Hydroxybutanoyl-CoA:NAD+ oxidoreductase | NAD + (S)-3-Hydroxybutyryl-CoA ⇌ H+ + NADH + Acetoacetyl-CoA | cytosol | 1.1.1.35 | NOEMGP_10635 | -
butanoyl-CoA:acetyl-CoA C-butanoyltransferase | Acetyl-CoA + Butyryl-CoA ⇌ CoA + 3-Oxohexanoyl-CoA | cytosol | 2.3.1.9, 2.3.1.16 | NOEMGP_10645 or NOEMGP_14215 or NOEMGP_15040 | -
(S)-Hydroxyhexanoyl-CoA:NAD+ oxidoreductase | NAD + (S)-Hydroxyhexanoyl-CoA ⇌ H+ + NADH + 3-Oxohexanoyl-CoA | cytosol | 1.1.1.35 | NOEMGP_10635 | -
Propanoyl-CoA:carbon-dioxide ligase (ADP-forming) | ATP + H2CO3 + Propionyl-CoA → H+ + ADP + Phosphate + D-methylmalonyl-CoA | cytosol | 6.4.1.3 | NOEMGP_03770 or NOEMGP_04045 or NOEMGP_11075 | -
(S)-3-Hydroxybutanoyl-CoA hydro-lyase | (S)-3-Hydroxybutyryl-CoA ⇌ H2O + Crotonyl-CoA | cytosol | 4.2.1.150 | NOEMGP_10675 or NOEMGP_14210 or NOEMGP_15035 | -
(3R)-3-Hydroxybutanoyl-CoA hydro-lyase | (R)-3-Hydroxybutanoyl-CoA ⇌ H2O + Crotonyl-CoA | cytosol | 4.2.1.150 | NOEMGP_10675 or NOEMGP_14210 or NOEMGP_15035 | -
rxn03874 | H+ + H2O + Crotonyl-CoA ⇌ 3-Hydroxybutanoyl-CoA | cytosol | 4.2.1.150 | NOEMGP_10675 or NOEMGP_14210 or NOEMGP_15035 | -
3-Hydroxypropionyl-CoA hydro-lyase | 3-Hydroxypropanoyl-CoA ⇌ H2O + Acrylyl-CoA | cytosol | 4.2.1.116 | NOEMGP_14210 | -
(S)-3-Hydroxyhexadecanoyl-CoA:NAD+ oxidoreductase | NAD + (S)-3-Hydroxyhexadecanoyl-CoA ⇌ H+ + NADH + 3-Oxopalmitoyl-CoA | cytosol | 1.1.1.35 | NOEMGP_10635 | -
(S)-3-Hydroxydodecanoyl-CoA:NAD+ oxidoreductase | NAD + (S)-3-Hydroxydodecanoyl-CoA ⇌ H+ + NADH + 3-Oxododecanoyl-CoA | cytosol | 1.1.1.35 | NOEMGP_10635 | -
(S)-Hydroxydecanoyl-CoA:NAD+ oxidoreductase | NAD + (S)-Hydroxydecanoyl-CoA ⇌ H+ + NADH + 3-Oxodecanoyl-CoA | cytosol | 1.1.1.35 | NOEMGP_10635 | -
(S)-Hydroxyoctanoyl-CoA:NAD+ oxidoreductase | NAD + (S)-Hydroxyoctanoyl-CoA ⇌ H+ + NADH + 3-Oxooctanoyl-CoA | cytosol | 1.1.1.35 | NOEMGP_10635 | -
3alpha,7alpha,24-trihydroxy-5beta-cholestanoyl-CoA:NAD+ oxidoreductase | NAD + 3alpha,7alpha,24-Trihydroxy-5beta-cholestanoyl-CoA ⇌ H+ + NADH + 3alpha,7alpha-Dihydroxy-5beta-24-oxocholestanoyl-CoA | cytosol | 1.1.1.35 | NOEMGP_10635 | -
3alpha,7alpha,12alpha,24-tetrahydroxy-5beta-cholestanoyl-CoA:NAD+ oxidoreductase | NAD + 3alpha,7alpha,12alpha,24-Tetrahydroxy-5beta-cholestanoyl-CoA ⇌ H+ + NADH + 3alpha,7alpha,12alpha-Trihydroxy-5beta-24-oxocholestanoyl-CoA | cytosol | 1.1.1.35 | NOEMGP_10635 | -
3alpha,7alpha,12alpha,24-tetrahydroxy-5beta-cholestanoyl-CoA:NAD+ oxidoreductase | NAD + (24R,25R)-3alpha,7alpha,12alpha,24-Tetrahydroxy-5beta-cholestan-26- oyl-CoA ⇌ H+ + NADH + 3alpha,7alpha,12alpha-Trihydroxy-5beta-24-oxocholestanoyl-CoA | cytosol | 1.1.1.35 | NOEMGP_10635 | -
4-hydroxybutanoyl-CoA hydro-lyase | 4-Hydroxybutyryl-CoA → H2O + 3-Butenoyl-CoA | cytosol | 4.2.1.120 | NOEMGP_21965 | -
(3S)-3-Hydroxyacyl-CoA:NAD+ oxidoreductase | NAD + (Hydroxymethylphenyl)succinyl-CoA ⇌ H+ + NADH + Benzoylsuccinyl-CoA | cytosol | 1.1.1.35 | NOEMGP_10635 | -
(S)-3-hydroxyacyl-CoA:NAD+ oxidoreductase | H+ + NADH + 3-Oxoadipyl-CoA → NAD + (3S)-3-Hydroxyadipyl-CoA | cytosol | 1.1.1.35 | NOEMGP_10635 | -
Acetyl-CoA carbon-dioxide ligase | Acetyl-CoA + carboxybiotin → Malonyl-CoA + BIOT | cytosol | 2.1.3.15 | NOEMGP_14460 | -
(3S)-3-Hydroxyacyl-CoA:NAD+ oxidoreductase | NAD + (S)-3-Hydroxyacyl-CoA ⇌ H+ + NADH + 3-Oxoacyl-CoA | cytosol | 1.1.1.35 | NOEMGP_10635 | -
(S)-3-Hydroxytetradecanoyl-CoA:NAD+ oxidoreductase | H+ + NADH + 3-Oxotetradecanoyl-CoA → NAD + (S)-3-Hydroxytetradecanoyl-CoA | cytosol | 1.1.1.35 | NOEMGP_10635 | -
rxn07680 | NAD + 3-Hydroxy-OPC8-CoA ⇌ H+ + NADH + 3-Oxo-OPC8-CoA | cytosol | 1.1.1.35 | NOEMGP_10635 | -
rxn07684 | NAD + 3-Hydroxy-OPC6-CoA ⇌ H+ + NADH + 3-Oxo-OPC6-CoA | cytosol | 1.1.1.35 | NOEMGP_10635 | -
rxn07688 | NAD + 3-Hydroxy-OPC4-CoA ⇌ H+ + NADH + 3-Oxo-OPC4-CoA | cytosol | 1.1.1.35 | NOEMGP_10635 | -
3-hydroxy-5-methylhex-4-enoyl-CoA:NAD+ oxidoreductase | NAD + 3-Hydroxy-5-methylhex-4-enoyl-CoA ⇌ H+ + NADH + 5-Methyl-3-oxo-4-hexenoyl-CoA | cytosol | 1.1.1.35 | NOEMGP_10635 | -
3-hydroxyacyl-CoA dehydrogenase (3-oxooctadecanoyl-CoA) | NAD + (S)-3-Hydroxyoctadecanoyl-CoA → H+ + NADH + 3-Oxostearoyl-CoA | cytosol | 1.1.1.35 | NOEMGP_10635 | -
butanoyl-CoA:carbon-dioxide ligase (ADP-forming) | 4 H+ + ATP + H2CO3 + Butyryl-CoA → ADP + Phosphate + Ethylmalonyl-CoA | cytosol | 6.4.1.3 | NOEMGP_03770 or NOEMGP_04045 or NOEMGP_11075 | -
3-Hydroxy-2-methylpropanoate:NAD+ oxidoreductase | NAD + (2R)-3-hydroxy-2-methylpropanoate ⇌ H+ + NADH + (2S)-2-methyl-3-oxopropanoate | cytosol | 1.1.1.35 | NOEMGP_10635 | -
succinate-semialdehyde:NADP+ oxidoreductase (CoA-acylating) | H+ + NADPH + Succinyl-CoA ⇌ NADP + CoA + 4-Oxobutanoate | cytosol | 1.2.1.76 | NOEMGP_11310 or NOEMGP_12045 or NOEMGP_12995 | -
4-hydroxybutanoyl-CoA dehydratase | 4-Hydroxybutyryl-CoA → H2O + Crotonyl-CoA | cytosol | 4.2.1.120 | NOEMGP_21965 | -
biotin-carboxyl-carrier-protein:carbon-dioxide ligase (ADP-forming) | ATP + H2CO3 + Holo-[carboxylase] → H+ + ADP + Phosphate + Carboxybiotin-carboxyl-carrier protein | cytosol | 6.3.4.14 | NOEMGP_14455 | -
Acetyl-CoA:carbon-dioxide ligase (ADP-forming) | Acetyl-CoA + Carboxybiotin-carboxyl-carrier protein → Malonyl-CoA + Holo-[carboxylase] | cytosol | 2.1.3.15 | NOEMGP_14460 | -

Genes: NOEMGP_10645, NOEMGP_14215, NOEMGP_15040, NOEMGP_03770, NOEMGP_04045, NOEMGP_11075, NOEMGP_10635, NOEMGP_10675, NOEMGP_14210, NOEMGP_15035, NOEMGP_21965, NOEMGP_14460, NOEMGP_14455, NOEMGP_11310, NOEMGP_12045, NOEMGP_12995